SRR9274610.asm1 (Gibbons-Lab/2021_microbiome_course_data): Pentose and glucuronate interconversions
Organism: an organism or community that the file does not name
3 reactions and 3 genes.
The model file names no subsystems; reactions are grouped by the subsystem or pathway that their identifiers have in BiGG, VMH, KEGG or MetaCyc, so a group may be only a fragment of its pathway.

reaction | equation | compartment | EC | gene rule | PMID
ABFA: Alpha-N-arabinofuranosidase | Alpha-L-Arabinan (3 subunits) + 2 H2O -> 3 L-Arabinose | extracellular space | - | k141_137_27 | -
ARABR: Arabinose reductase | L-Arabinose + H+ + NADPH -> L Arabinitol + NADP+ | cytosol | 1.1.1.2, 1.1.1.21 | k141_95_40 | -
RBK_Dr: D-ribulokinase (D-ribulose) | ATP + D-Ribulose -> ADP + H+ + D-Ribulose 5-phosphate | cytosol | 2.7.1.16, 2.7.1.47 | k141_122_33 | -